Pathway: Glyoxylate and dicarboxylate metabolism - Taylorella equigenitalis ATCC 35865
KEGG pathway tea00630
Organism: Taylorella equigenitalis ATCC 35865 (Prokaryotes > Bacteria > Betaproteobacteria > Taylorella)
Projected from a reference pathway through KEGG orthologs, so not all of it need apply to this organism.
Class: Metabolism > Carbohydrate metabolism

[Glyoxylate cycle (module M00012, partly present)]
1) Acetyl-CoA + Oxaloacetate <=> Citrate. Citrate + CoA <=> Acetyl-CoA + H2O + Oxaloacetate (R00351, EC 2.3.3.1). Catalysed by citrate synthase: gltA (KUI_0972).
2) Citrate <=> cis-Aconitate. Citrate <=> cis-Aconitate + H2O (R01325, EC 4.2.1.3). Catalysed by aconitate hydratase 2 / 2-methylisocitrate dehydratase: acnB (KUI_0614).
3) cis-Aconitate <=> Isocitrate. Isocitrate <=> cis-Aconitate + H2O (R01900, EC 4.2.1.3). Catalysed by aconitate hydratase 2 / 2-methylisocitrate dehydratase: acnB.
4) Isocitrate => Glyoxylate. Reaction R00479. No gene is listed for this step.
5) Acetyl-CoA + Glyoxylate => (S)-Malate. Reaction R00472 or R00473 then R10612. No gene is listed for this step.
6) (S)-Malate <=> Oxaloacetate. (S)-Malate + NAD+ <=> Oxaloacetate + NADH + H+ (R00342, EC 1.1.1.37). Catalysed by malate dehydrogenase: KUI_0978.

[Further reactions]
2-Phosphoglycolate => Glycolate. 2-Phosphoglycolate + H2O <=> Glycolate + Orthophosphate (R01334, EC 3.1.3.18). Catalysed by phosphoglycolate phosphatase: KUI_0491.
Hydrogen peroxide => Oxygen. 2 Hydrogen peroxide <=> Oxygen + 2 H2O (R00009, EC 1.11.1.6). Catalysed by catalase: KUI_1309.
Glycine => L-Serine. 5,10-Methylenetetrahydrofolate + Glycine + H2O <=> Tetrahydrofolate + L-Serine (R00945, EC 2.1.2.1). Catalysed by glycine hydroxymethyltransferase: glyA (KUI_1381).
Glycine => Ammonia. Glycine + Tetrahydrofolate + NAD+ <=> 5,10-Methylenetetrahydrofolate + Ammonia + CO2 + NADH + H+ (R01221, EC 1.4.1.27). Catalysed by glycine cleavage system P protein (glycine dehydrogenase): gcvP (KUI_0341); dihydrolipoyl dehydrogenase: odhL (KUI_0705), lpdA (KUI_0783); glycine cleavage system T protein (aminomethyltransferase): gcvT (KUI_0339); glycine cleavage system H protein: gcvH (KUI_0340).
L-Glutamate => L-Glutamine. ATP + L-Glutamate + Ammonia <=> ADP + Orthophosphate + L-Glutamine (R00253, EC 6.3.1.2). Catalysed by glutamine synthetase: glnA (KUI_1067).
Acetate => Acetyl-CoA. ATP + Acetate + CoA <=> AMP + Diphosphate + Acetyl-CoA (R00235, EC 6.2.1.1). Catalysed by acetyl-CoA synthetase: KUI_0580.
N-Formylderivatives => Formate. 10-Formyltetrahydrofolate + H2O <=> Formate + Tetrahydrofolate (R00944, EC 3.5.1.10). Catalysed by formyltetrahydrofolate deformylase: purU (KUI_0320).

[Modules complete in this genome]
Glycine cleavage system (M00621)
